pyrimidine ribonucleosides salvage III in an organism or community that the file does not name
Subsystem of GCA_013393365.1 (dienerlab/2026_strain_course), a genome-scale metabolic model of an organism or community that the file does not name. It holds 3 reactions and 1 gene.

- H2O + Uridine ⇌ Uracil + D-Ribose in the cytosol. Uridine ribohydrolase (EC 3.2.2.3), encoded by AP022321_1_934.
- H2O + Uridine ⇌ Uracil + beta-D-Ribofuranose in the cytosol. Uridine ribohydrolase (EC 3.2.2.3), encoded by AP022321_1_934.
- H2O + Cytidine ⇌ D-Ribose + Cytosine in the cytosol. Cytidine ribohydrolase (EC 3.2.2.3), encoded by AP022321_1_934.